SRR9206179.asm1 (Gibbons-Lab/2021_microbiome_course_data): Phenylalanine, tyrosine and tryptophan biosynthesis
Organism: an organism or community that the file does not name
3 reactions and 4 genes.
The model file names no subsystems; reactions are grouped by the subsystem or pathway that their identifiers have in BiGG, VMH, KEGG or MetaCyc, so a group may be only a fragment of its pathway.

1. Anthranilate synthase 2, EC 4.1.3.27
   Chorismate + Ammonium -> Anthranilate + H2O + H+ + Pyruvate  (cytosol)
   Genes: k141_16_46 or k141_16_47 or (k141_16_46 and k141_16_47)

2. L-Arogenate hydro-lyase, EC 4.2.1.51, 4.2.1.91
   L-Arogenate -> CO2 + H2O + L-Phenylalanine  (cytosol)
   Genes: k141_38_102

3. Quinate dehydrogenase  NADP
   NADP+ + Quinate <-> 3-Dehydroquinate + H+ + NADPH  (cytosol)
   Genes: k141_111_123